SRR9220374.asm1 (Gibbons-Lab/2021_microbiome_course_data): Vitamins and Cofactor Biosynthesis
Organism: an organism or community that the file does not name
8 reactions and 6 genes.
The model file names no subsystems; reactions are grouped by the subsystem or pathway that their identifiers have in BiGG, VMH, KEGG or MetaCyc, so a group may be only a fragment of its pathway.

- Adenosyl-cobyric acid + 1-Aminopropan-2-ol + ATP -> Adenosyl cobinamide + ADP + H+ + Phosphate in the cytosol. Adenosylcobinamide-phosphate synthase (EC 6.3.1.10), encoded by k141_42_204.
- Adenosyl-cobyric acid + D-1-Aminopropan-2-ol O-phosphate + ATP -> Adenosyl cobinamide phosphate + ADP + H+ + Phosphate in the cytosol. Adenosylcobinamide-phosphate synthase (EC 6.3.1.10), encoded by k141_42_204 or k141_62_29.
- 4-Amino-5-hydroxymethyl-2-methylpyrimidine + CTP -> 4-Amino-2-methyl-5-phosphomethylpyrimidine + CDP + H+ in the cytosol. Hydroxymethylpyrimidine kinase (CTP), encoded by k141_42_130.
- 4-Amino-5-hydroxymethyl-2-methylpyrimidine + UTP -> 4-Amino-2-methyl-5-phosphomethylpyrimidine + H+ + UDP in the cytosol. Hydroxymethylpyrimidine kinase (UTP), encoded by k141_42_130.
- 4-Amino-5-hydroxymethyl-2-methylpyrimidine + GTP -> 4-Amino-2-methyl-5-phosphomethylpyrimidine + GDP + H+ in the cytosol. Hydroxymethylpyrimidine kinase (GTP), encoded by k141_42_130.
- Flavin adenine dinucleotide reduced + H+ + 5,10-Methylenetetrahydrofolate -> 5-Methyltetrahydrofolate + Flavin adenine dinucleotide oxidized in the cytosol. 5,10-methylenetetrahydrofolate reductase (FADH2) (EC 1.7.99.5), encoded by k141_55_139.
- D-4'-Phosphopantothenate + CTP + L-Cysteine -> N-((R)-4-Phosphopantothenoyl)-L-cysteine + CDP + H+ + Phosphate in the cytosol. Phosphopantothenate-cysteine ligase (EC 6.3.2.5), encoded by k141_36_100.
- 3 Menaquinone 8 + Protoporphyrinogen IX -> 3 Menaquinol 8 + Protoporphyrin in the cytosol. Protoporphyrinogen oxidase (anaerobic, menaquinone), encoded by k141_79_99.